A KEGG organism pathway
Organism: Kluyvera genomosp. 3 (Prokaryotes > Bacteria > Enterobacteria > Kluyvera)
Projected from a reference pathway through KEGG orthologs, so not all of it need apply to this organism.
Only part of this genome's gene assignments is listed here.

Reaction sequence 1
1) Sulfate => Adenylyl sulfate. ATP + Sulfate <=> Diphosphate + Adenylyl sulfate (R00529, EC 2.7.7.4). Catalysed by sulfate adenylyltransferase subunit 1: cysN (GY169_05055); sulfate adenylyltransferase subunit 2: cysD (GY169_05050).
2) Adenylyl sulfate => 3'-Phosphoadenylyl sulfate. ATP + Adenylyl sulfate <=> ADP + 3'-Phosphoadenylyl sulfate (R00509, EC 2.7.1.25). Catalysed by adenylylsulfate kinase: cysC (GY169_05060).
3) 3'-Phosphoadenylyl sulfate => Sulfite. Thioredoxin + 3'-Phosphoadenylyl sulfate <=> Thioredoxin disulfide + Sulfite + Adenosine 3',5'-bisphosphate (R02021, EC 1.8.4.8). Catalysed by phosphoadenosine phosphosulfate reductase: cysH (GY169_05025).
4) Sulfite => Hydrogen sulfide. Hydrogen sulfide + 3 NADP+ + 3 H2O <=> Sulfite + 3 NADPH + 3 H+ (R00858, EC 1.8.1.2). Catalysed by sulfite reductase (NADPH) flavoprotein alpha-component: cysJ (GY169_05015); sulfite reductase (NADPH) hemoprotein beta-component: cysI (GY169_05020).

Further reactions
- Hydrogen sulfide => L-Cysteine. O-Acetyl-L-serine + Hydrogen sulfide <=> L-Cysteine + Acetate (R00897, EC 2.5.1.47). Catalysed by cysteine synthase: cysK (GY169_06545).

Name of this pathway: Sulfur cycle - Kluyvera genomosp. 3
KEGG pathway kgn01320
Class: Pathway map

Modules complete in this genome
- Cysteine biosynthesis, serine => cysteine (M00021)
- Assimilatory sulfate reduction, sulfate => H2S (M00176)
